One subsystem of KBase model GCF_000026325.1, a genome-scale metabolic model of Escherichia coli UMN026: 29 reactions and 11 genes.
The model file names no subsystems; reactions are grouped by the subsystem or pathway that their identifiers have in BiGG, VMH, KEGG or MetaCyc, so a group may be only a fragment of its pathway.

reaction | equation | compartment | EC | gene rule | PMID
biotin-carboxyl-carrier-protein:carbon-dioxide ligase (ADP-forming) | ATP + H2CO3 + Holo-[carboxylase] ⇌ ADP + Phosphate + H+ + Carboxybiotin-carboxyl-carrier protein | cytosol | 6.3.4.14 | ECUMN_3730 and ECUMN_3729 and ECUMN_4499 | -
Dodecanoyl-[acyl-carrier protein]:malonyl-CoA C-acyltransferase(decarboxylating, oxoacyl- and enoyl-reducing) | NADH + 2 H+ + (2E)-Dodecenoyl-[acp] → NAD + Dodecanoyl-ACP | cytosol | 1.3.1.9, 2.3.1.86 | ECUMN_1592 | -
dodecanoyl-[acyl-carrier-protein]:malonyl-[acyl-carrier-protein] C-acyltransferase (decarboxylating) | Dodecanoyl-ACP + Malonyl-acyl-carrierprotein- → CO2 + 3-oxotetradecanoyl-acp + ACP | cytosol | 2.3.1.179, 2.3.1.180, 2.3.1.41 | (ECUMN_1266 and ECUMN_1270) or ECUMN_2663 | -
(3R)-3-Hydroxytetradecanoyl-[acyl-carrier-protein]:NADP+ oxidoreductase | NADP + HMA ⇌ NADPH + 3-oxotetradecanoyl-acp | cytosol | 1.1.1.100, 2.3.1.85, 2.3.1.86 | ECUMN_5019 and ECUMN_1268 | -
[Acyl-carrier-protein] acetyltransferase | CoA + H+ + hexadecanoyl-acp ⇌ Palmitoyl-CoA + ACP | cytosol | - | ECUMN_1267 | -
Malonyl-CoA:[acyl-carrier-protein] S-malonyltransferase | H+ + Malonyl-CoA + ACP ⇌ CoA + Malonyl-acyl-carrierprotein- | cytosol | 2.3.1.39, 2.3.1.85, 2.3.1.86 | ECUMN_1267 | -
butyryl-[acyl-carrier protein]:malonyl-[acyl-carrier-protein] C-acyltransferase (decarboxylating) | Butyryl-ACP + Malonyl-acyl-carrierprotein- → CO2 + 3-Oxohexanoyl-[acp] + ACP | cytosol | 2.3.1.179, 2.3.1.180, 2.3.1.41 | (ECUMN_1266 and ECUMN_1270) or ECUMN_2663 | -
(3R)-3-Hydroxyhexanoyl-[acyl-carrier-protein]:NADP+ oxidoreductase | NADP + D-3-Hydroxyhexanoyl-[acp] ⇌ NADPH + 3-Oxohexanoyl-[acp] | cytosol | 1.1.1.100, 2.3.1.85, 2.3.1.86 | ECUMN_5019 and ECUMN_1268 | -
acetyl-CoA:[acyl-carrier-protein] S-acetyltransferase | Acetyl-CoA + ACP ⇌ CoA + Acetyl-ACP | cytosol | 2.3.1.179, 2.3.1.180, 2.3.1.38 | ECUMN_1266 and ECUMN_1270 | -
Acyl-[acyl-carrier-protein]:malonyl-[acyl-carrier-protein] C-acyltransferase (decarboxylating) | Malonyl-acyl-carrierprotein- + Acetyl-ACP → CO2 + Acetoacetyl-ACP + ACP | cytosol | 2.3.1.179, 2.3.1.180, 2.3.1.41 | (ECUMN_1266 and ECUMN_1270) or ECUMN_2663 | -
(3R)-3-Hydroxybutanoyl-[acyl-carrier protein]:NADP+ oxidoreductase | NADP + (R)-3-Hydroxybutanoyl-[acyl-carrier protein] ⇌ NADPH + Acetoacetyl-ACP | cytosol | 1.1.1.100, 2.3.1.85, 2.3.1.86 | ECUMN_5019 and ECUMN_1268 | -
fatty-acyl-ACP synthase (n-C14:0ACP), mitochondrial | H2O + 2 NADP + CO2 + Myristoyl-ACP + ACP → 2 NADPH + 2 H+ + Dodecanoyl-ACP + Malonyl-acyl-carrierprotein- | cytosol | - | - | -
hexanoyl-[acyl-carrier protein]:malonyl-[acyl-carrier-protein] C-acyltransferase (decarboxylating) | H+ + Hexanoyl-ACP + Malonyl-acyl-carrierprotein- → CO2 + 3-oxooctanoyl-acp + ACP | cytosol | 2.3.1.179, 2.3.1.180, 2.3.1.41 | (ECUMN_1266 and ECUMN_1270) or ECUMN_2663 | -
(3R)-3-Hydroxyoctanoyl-[acyl-carrier-protein]:NADP+ oxidoreductase | NADP + (R)-3-Hydroxyoctanoyl-[acyl-carrier protein] ⇌ NADPH + H+ + 3-oxooctanoyl-acp | cytosol | 1.1.1.100, 2.3.1.85, 2.3.1.86 | ECUMN_5019 and ECUMN_1268 | -
Decanoyl-[acyl-carrier protein]:malonyl-[acyl-carrier-protein] C-acyltransferase (decarboxylating) | Decanoyl-ACP + Malonyl-acyl-carrierprotein- → CO2 + 3-oxododecanoyl-acp + ACP | cytosol | 2.3.1.179, 2.3.1.180, 2.3.1.41 | (ECUMN_1266 and ECUMN_1270) or ECUMN_2663 | -
(3R)-3-Hydroxydodecanoyl-[acyl-carrier-protein]:NADP+ oxidoreductase | NADP + D-3-Hydroxydodecanoyl-[acp] ⇌ NADPH + 3-oxododecanoyl-acp | cytosol | 1.1.1.100, 2.3.1.85, 2.3.1.86 | ECUMN_5019 and ECUMN_1268 | -
Tetradecanoyl-[acyl-carrier protein]:malonyl-[acyl-carrier-protein] C-acyltransferase (decarboxylating) | Myristoyl-ACP + Malonyl-acyl-carrierprotein- → CO2 + 3-oxohexadecanoyl-acp + ACP | cytosol | 2.3.1.179, 2.3.1.180, 2.3.1.41 | (ECUMN_1266 and ECUMN_1270) or ECUMN_2663 | -
(3R)-3-Hydroxypalmitoyl-[acyl-carrier-protein]:NADP+ oxidoreductase | NADP + R-3-hydroxypalmitoyl-acyl-carrierprotein- ⇌ NADPH + 3-oxohexadecanoyl-acp | cytosol | 1.1.1.100, 2.3.1.85, 2.3.1.86 | ECUMN_5019 and ECUMN_1268 | -
Octanoyl-[acyl-carrier protein]:malonyl-[acyl-carrier-protein] C-acyltransferase (decarboxylating) | Octanoyl-ACP + Malonyl-acyl-carrierprotein- → CO2 + 3-oxodecanoyl-acp + ACP | cytosol | 2.3.1.179, 2.3.1.180, 2.3.1.41 | (ECUMN_1266 and ECUMN_1270) or ECUMN_2663 | -
(3R)-3-Hydroxydecanoyl-[acyl-carrier-protein]:NADP+ oxidoreductase | NADP + (R)-3-Hydroxydecanoyl-[acyl-carrier protein] ⇌ NADPH + H+ + 3-oxodecanoyl-acp | cytosol | 1.1.1.100, 2.3.1.85, 2.3.1.86 | ECUMN_5019 and ECUMN_1268 | -
Decanoyl-[acyl-carrier protein]:malonyl-CoA C-acyltransferase(decarboxylating, oxoacyl- and enoyl-reducing) | NADH + 2 H+ + (2E)-Decenoyl-[acp] → NAD + Decanoyl-ACP | cytosol | 1.3.1.9, 2.3.1.86 | ECUMN_1592 | -
Butyryl-[acyl-carrier protein]:malonyl-CoA C-acyltransferase(decarboxylating, oxoacyl- and enoyl-reducing) | NADH + 2 H+ + But-2-enoyl-[acyl-carrier protein] → NAD + Butyryl-ACP | cytosol | 1.3.1.9, 2.3.1.86 | ECUMN_1592 | -
rxn07579 | NADH + H+ + (2E)-Octadecenoyl-[acp] ⇌ NAD + Stearoyl-[acyl-carrier protein] | cytosol | 1.3.1.-, 1.3.1.9 | ECUMN_1592 | -
fatty-acid--CoA ligase (hexadecenoate), peroxisomal | ATP + CoA + hexadecenoate → PPi + AMP + Hexadecenoyl-CoA | cytosol | - | ECUMN_2097 | -
Octanoyl-[acyl-carrier protein]:malonyl-CoA C-acyltransferase(decarboxylating, oxoacyl- and enoyl-reducing) | NADH + H+ + (2E)-Octenoyl-[acp] → NAD + Octanoyl-ACP | cytosol | 1.3.1.9, 2.3.1.86 | ECUMN_1592 | -
Palmitate:CoA ligase (AMP-forming) | ATP + CoA + Palmitate → PPi + AMP + H+ + Palmitoyl-CoA | cytosol | 6.2.1.3 | ECUMN_2097 | -
Hexadecanoyl-[acyl-carrier protein]:malonyl-CoA C-acyltransferase(decarboxylating, oxoacyl- and enoyl-reducing) | NADH + H+ + (2E)-Hexadecenoyl-[acp] → NAD + hexadecanoyl-acp | cytosol | 1.3.1.9, 2.3.1.86 | ECUMN_1592 | -
Tetradecanoyl-[acyl-carrier protein]:malonyl-CoA C-acyltransferase(decarboxylating, oxoacyl- and enoyl-reducing) | NADH + 2 H+ + (2E)-Tetradecenoyl-[acp] → NAD + Myristoyl-ACP | cytosol | 1.3.1.9, 2.3.1.86 | ECUMN_1592 | -
Hexanoyl-[acyl-carrier protein]:malonyl-CoA C-acyltransferase(decarboxylating, oxoacyl- and enoyl-reducing) | NADH + H+ + (2E)-Hexenoyl-[acp] → NAD + Hexanoyl-ACP | cytosol | 1.3.1.9, 2.3.1.86 | ECUMN_1592 | -

Subsystem: Fatty acid biosynthesis